One subsystem of lane121s003951_bin.1.p (franciscozorrilla/soil_auxo), a genome-scale metabolic model of an organism or community that the file does not name: 15 reactions and 9 genes.
The model file names no subsystems; reactions are grouped by the subsystem or pathway that their identifiers have in BiGG, VMH, KEGG or MetaCyc, so a group may be only a fragment of its pathway.

1. Acetolactate synthase, EC 2.2.1.6
   H+ + 2 Pyruvate → (S)-2-Acetolactate + CO2  (cytosol)
   Genes: NODE_23_length_82776_cov_146_540877_38 or NODE_30_length_35333_cov_178_012225_10

2. Ketol-acid reductoisomerase (2,3-dihydroxy-3-methylbutanoate), EC 1.1.1.383, 1.1.1.86
   (R)-2,3-Dihydroxy-3-methylbutanoate + Nicotinamide adenine dinucleotide phosphate ⇌ (S)-2-Acetolactate + H+ + Nicotinamide adenine dinucleotide phosphate - reduced  (cytosol)
   Genes: NODE_1_length_525736_cov_128_760177_364

3. Acyl CoA dehydrogenase  isobutyryl CoA, EC 1.3.99.2
   2 Isobutyryl-CoA + O2 → 2 2-Methylprop-2-enoyl-CoA + 2 H2O  (cytosol)
   Genes: NODE_32_length_29923_cov_141_491758_20 or NODE_3_length_229552_cov_126_883347_159

4. Dihydroxy-acid dehydratase (2,3-dihydroxy-3-methylbutanoate), EC 4.2.1.9
   (R)-2,3-Dihydroxy-3-methylbutanoate → 3-Methyl-2-oxobutanoate + H2O  (cytosol)
   Genes: NODE_13_length_136852_cov_169_661598_73 or NODE_2_length_389958_cov_199_616109_312

5. Valine dehydrogenase, EC 1.4.1.23, 1.4.1.9
   H2O + Nicotinamide adenine dinucleotide + L-Valine ⇌ 3-Methyl-2-oxobutanoate + H+ + Nicotinamide adenine dinucleotide - reduced + Ammonium  (cytosol)
   Genes: NODE_32_length_29923_cov_141_491758_9

6. 2-isopropylmalate synthase, EC 2.3.3.13
   3-Methyl-2-oxobutanoate + Acetyl-CoA + H2O → 3-Carboxy-3-hydroxy-4-methylpentanoate + Coenzyme A + H+  (cytosol)

7. 2-isopropylmalate hydratase, EC 4.2.1.33
   2-Isopropylmaleate + H2O ⇌ 3-Carboxy-3-hydroxy-4-methylpentanoate  (cytosol)

8. Isovaleryl CoA synthetase
   3-Methylbutanoic acid + ATP + Coenzyme A → AMP + Isovaleryl-CoA + Diphosphate  (cytosol)

9. L leucine dehydrogenase, EC 1.4.1.9
   H2O + L-Leucine + Nicotinamide adenine dinucleotide ⇌ 4-Methyl-2-oxopentanoate + H+ + Nicotinamide adenine dinucleotide - reduced + Ammonium  (cytosol)
   Genes: NODE_32_length_29923_cov_141_491758_9

10. L-threonine deaminase, EC 4.3.1.19
   L-Threonine → 2-Oxobutanoate + Ammonium  (cytosol)
   Genes: NODE_6_length_196624_cov_139_665368_104

11. 2-aceto-2-hydroxybutanoate synthase, EC 2.2.1.6
   2-Oxobutanoate + H+ + Pyruvate → (S)-2-Aceto-2-hydroxybutanoate + CO2  (cytosol)
   Genes: NODE_23_length_82776_cov_146_540877_38 or NODE_30_length_35333_cov_178_012225_10

12. Ketol-acid reductoisomerase (2-Acetolactate), EC 1.1.1.86
   (S)-2-Aceto-2-hydroxybutanoate + H+ + Nicotinamide adenine dinucleotide phosphate - reduced ⇌ (R)-2,3-Dihydroxy-3-methylpentanoate + Nicotinamide adenine dinucleotide phosphate  (cytosol)
   Genes: NODE_1_length_525736_cov_128_760177_364

13. Dihydroxy-acid dehydratase (2,3-dihydroxy-3-methylpentanoate), EC 4.2.1.9
   (R)-2,3-Dihydroxy-3-methylpentanoate → (S)-3-Methyl-2-oxopentanoate + H2O  (cytosol)
   Genes: NODE_13_length_136852_cov_169_661598_73 or NODE_2_length_389958_cov_199_616109_312

14. Isoleucine biosynthesi step i
   2-Oxobutanoate + Hydroxy ethyl Thiamin diphosphate → (S)-2-Aceto-2-hydroxybutanoate + Thiamine diphosphate  (cytosol)
   Genes: NODE_23_length_82776_cov_146_540877_38

15. 3-isopropylmalate dehydratase, EC 4.2.1.33
   3-Carboxy-2-hydroxy-4-methylpentanoate ⇌ 2-Isopropylmaleate + H2O  (cytosol)

Subsystem: Valine, leucine, and isoleucine metabolism